One subsystem of ML_bin_33_pep (JianfengLiu1/Biohydrogen_GEMs_iMeta), a genome-scale metabolic model of an organism or community that the file does not name: 13 reactions and 10 genes.
The model file names no subsystems; reactions are grouped by the subsystem or pathway that their identifiers have in BiGG, VMH, KEGG or MetaCyc, so a group may be only a fragment of its pathway.

1. Aminopeptidase (pro-gly)
   H2O + L-Prolinylglycine -> Glycine + L-Proline  (cytosol)
   Genes: ML_bin_33_GM000155 or ML_bin_33_GM001150

2. Proline oxidase  L proline  NAD, EC 1.5.1.2, 1.5.99.8
   NAD+ + L-Proline -> 1-Pyrroline-5-carboxylate + 2 H+ + NADH  (cytosol)
   Genes: ML_bin_33_GM001728

3. 1-pyrroline-5-carboxylate dehydrogenase, EC 1.2.1.88, 1.5.1.12
   1-Pyrroline-5-carboxylate + 2 H2O + NAD+ -> L-Glutamate + H+ + NADH  (cytosol)

4. Ornithine transaminase, EC 2.6.1.13
   2-Oxoglutarate + Ornithine <-> L-Glutamate 5-semialdehyde + L-Glutamate  (cytosol)
   Genes: ML_bin_33_GM000879

5. Glutamate 5-kinase, EC 2.7.2.11
   ATP + L-Glutamate -> L-Glutamate 5-phosphate + ADP  (cytosol)

6. P5CCD
   L-Glutamate 5-phosphate + H+ + NADH -> L-Glutamate 5-semialdehyde + NAD+ + Phosphate  (cytosol)

7. Proline dehydrogenase, EC 1.5.-.-, 1.5.99.8
   FAD + L-Proline -> 1-Pyrroline-5-carboxylate + FADH2 + H+  (cytosol)
   Genes: ML_bin_33_GM001728

8. Carbamoyl-phosphate synthase (glutamine-hydrolysing), EC 6.3.5.5
   2 ATP + L-Glutamine + H2O + Bicarbonate -> 2 ADP + Carbamoyl phosphate + L-Glutamate + 2 H+ + Phosphate  (cytosol)
   Genes: ML_bin_33_GM001290 or ML_bin_33_GM002055 or (ML_bin_33_GM002055 and ML_bin_33_GM002059)

9. Ornithine carbamoyltransferase, EC 2.1.3.3
   Carbamoyl phosphate + Ornithine <-> L-Citrulline + H+ + Phosphate  (cytosol)
   Genes: ML_bin_33_GM001688

10. Argininosuccinate synthase, EC 6.3.4.5
   L-Aspartate + ATP + L-Citrulline -> AMP + N(omega)-(L-Arginino)succinate + H+ + Diphosphate  (cytosol)
   Genes: ML_bin_33_GM002057

11. Argininosuccinate lyase, EC 4.3.2.1
   N(omega)-(L-Arginino)succinate <-> L-Arginine + Fumarate  (cytosol)
   Genes: ML_bin_33_GM002058

12. Putrescine Transaminase, EC 2.6.1.29, 2.6.1.82
   2-Oxoglutarate + Putrescine -> 4-Aminobutanal + L-Glutamate  (cytosol)
   Genes: ML_bin_33_GM000879

13. Ornithine cyclodeaminase, EC 4.3.1.12
   Ornithine -> Ammonium + L-Proline  (cytosol)

Genes: ML_bin_33_GM000155, ML_bin_33_GM001150, ML_bin_33_GM002058, ML_bin_33_GM002057, ML_bin_33_GM001290, ML_bin_33_GM002055, ML_bin_33_GM002059, ML_bin_33_GM001688, ML_bin_33_GM000879, ML_bin_33_GM001728

Subsystem: Arginine and proline metabolism